One subsystem of 260223_iJN1463_updated_6 (AzizBenA/iJN1463_plastic_producer), a genome-scale metabolic model of Pseudomonas putida KT2440: 14 reactions and 15 genes.
The model file names no subsystems; reactions are grouped by the subsystem or pathway that their identifiers have in BiGG, VMH, KEGG or MetaCyc, so a group may be only a fragment of its pathway.

reaction | equation | compartment | EC | gene rule | PMID
Anthranilate synthase 2 | Chorismate + Ammonium => Anthranilate + H2O + H+ + Pyruvate | cytosol | 4.1.3.27 | trpE [PP_0417] and pabA [PP_0420] | -
Prephenate transaminase | L-Glutamate + H+ + Prephenate <=> L-Arogenate + 2-Oxoglutarate | cytosol | - | amaC [PP_3590] or tyrB [PP_1972] | -
L-Arogenate hydro-lyase | L-Arogenate => CO2 + H2O + L-Phenylalanine | cytosol | 4.2.1.91, 4.2.1.51 | pheA [PP_1769] | -
Phenylalanine racemase | L-Phenylalanine <=> D-phenylalanine | cytosol | - | - | -
Phosphoribosylanthranilate isomerase (irreversible) | N-(5-Phospho-D-ribosyl)anthranilate => 1-(2-Carboxyphenylamino)-1-deoxy-D-ribulose 5-phosphate | cytosol | 5.3.1.24 | trpF [PP_1995] | -
3-phosphoshikimate 1-carboxyvinyltransferase | Phosphoenolpyruvate + Shikimate 5-phosphate <=> 5-O-(1-Carboxyvinyl)-3-phosphoshikimate + Phosphate | cytosol | 2.5.1.19 | PP_1770 | -
Quinate dehydrogenase  pyrroloquinoline quinone | Pyrroloquinoline-quinone + Quinate => 3-Dehydroquinate + Reduced pyrroloquinoline-quinone | cytosol | 1.1.99.25, 1.1.5.8 | quiA [PP_3569] | -
3-dehydroquinate dehydratase, irreversible | 3-Dehydroquinate <=> 3-Dehydroshikimate + H2O | cytosol | 4.2.1.10 | aroQ-I [PP_0560] or aroQ-III [PP_3003] or aroQ-II [PP_2407] | -
Quinate dehydrogenase  NADP | NADP+ + Quinate <=> 3-Dehydroquinate + H+ + NADPH | cytosol | - | PP_2406 or PP_3002 | -
3-dehydroquinate dehydratase, irreversible | 3-Dehydroquinate => 3-Dehydroshikimate + H2O | cytosol | 4.2.1.10 | aroQ-I [PP_0560] or aroQ-II [PP_2407] or aroQ-III [PP_3003] | -
Tryptophan synthase (indoleglycerol phosphate) | C'-(3-Indolyl)-glycerol 3-phosphate + L-Serine => Glyceraldehyde 3-phosphate + H2O + L-Tryptophan | cytosol | 4.2.1.20 | trpA [PP_0082] and trpB [PP_0083] | -
Phosphoribosylanthranilate isomerase (irreversible) | N-(5-Phospho-D-ribosyl)anthranilate => 1-(2-Carboxyphenylamino)-1-deoxy-D-ribulose 5-phosphate | cytosol | 5.3.1.24 | trpF [PP_1995] | -
Tryptophan synthase (indoleglycerol phosphate) | C'-(3-Indolyl)-glycerol 3-phosphate + L-Serine => Glyceraldehyde 3-phosphate + H2O + L-Tryptophan | cytosol | 4.2.1.20 | trpA [PP_0082] and trpB [PP_0083] | -
3-phosphoshikimate 1-carboxyvinyltransferase | Phosphoenolpyruvate + Shikimate 5-phosphate => 5-O-(1-Carboxyvinyl)-3-phosphoshikimate + Phosphate | cytosol | 2.5.1.19 | PP_1770 | -

Genes: trpE, pabA, pheA, aroQ-I, aroQ-III, aroQ-II, amaC, tyrB, trpF, PP_1770, quiA, PP_2406, PP_3002, trpA, trpB

Subsystem: Phenylalanine, tyrosine and tryptophan biosynthesis